Terpenoid backbone biosynthesis in an organism or community that the file does not name
Subsystem of iCTH665 (maranasgroup/iCTH669), a genome-scale metabolic model of an organism or community that the file does not name. It holds 3 reactions and 4 genes.
The model file names no subsystems; reactions are grouped by the subsystem or pathway that their identifiers have in BiGG, VMH, KEGG or MetaCyc, so a group may be only a fragment of its pathway.

- 1 Hydroxy 2 methyl 2 butenyl 4 diphosphate c + 2 H plus c + NADPH_c -> H2O_c + Isopentenyl diphosphate c + NADP_c in the cytosol. isopentenyl-diphosphate:NAD(P)+ oxidoreductase (EC 1.17.7.4), encoded by GenBank_hydroxymethylbutenyl_pyrophosphate_reductase_Clo1313_1510. Rhea 24488, 24489, 24490, 24491; KEGG R05884; MetaNetX MNXR57060.
- Farnesyldiphosphate_c + 4 Isopentenyl diphosphate c -> 4 H plus c + all trans Heptaprenyl diphosphate c + 4 PPi_c in the cytosol. Heptaprenyl pyrophosphate synthase (EC 2.5.1.30), encoded by GenBank_Polyprenyl_synthetase_Clo1313_1673 or GenBank_Heptaprenyl_diphosphate_synthase_component_I_Clo1313_1674. Rhea 27794, 27795, 27796, 27797; KEGG R09247; MetaNetX MNXR57009.
- 2 C methyl D erythritol2 4 cyclodiphosphate c + 2 Reducedferredoxin_c + H plus c -> 2 Oxidizedferredoxin_c + 1 Hydroxy 2 methyl 2 butenyl 4 diphosphate c + H2O_c in the cytosol. 4-hydroxy-3-methylbut-2-en-1-yl-diphosphate:oxidized ferredoxin oxidoreductase (EC 1.17.7.1), encoded by GenBank_1__hydroxy__2__methyl__2__E__butenyl_4__diphosphate_synthase_Clo1313_1218. KEGG R08689; MetaNetX MNXR57061.

Genes: GenBank_hydroxymethylbutenyl_pyrophosphate_reductase_Clo1313_1510, GenBank_1__hydroxy__2__methyl__2__E__butenyl_4__diphosphate_synthase_Clo1313_1218, GenBank_Polyprenyl_synthetase_Clo1313_1673, GenBank_Heptaprenyl_diphosphate_synthase_component_I_Clo1313_1674